Cecum.out.p_ctg.gfa.seq.fa.len.linear.fa.bin.684 (ParkinsonLab/ChickenGIT_modeling): pyruvate fermentation to ethanol II
Organism: an organism or community that the file does not name
18 reactions and 7 genes.

reaction | equation | compartment | EC | gene rule | PMID
pyruvate:thiamin diphosphate acetaldehydetransferase (decarboxylating) | H+ + Pyruvate + TPP -> CO2 + 2-Hydroxyethyl-ThPP | cytosol | 2.2.1.6, 4.1.3.18 | sequence_1_91242_92918 or sequence_4_22836_24095 | -
Ethanol:NAD+ oxidoreductase | NAD + Ethanol <-> H+ + NADH + Acetaldehyde | cytosol | 1.1.1.1 | sequence_3_109869_108721 or sequence_4_35589_36719 | -
Glycerol:NAD+ oxidoreductase | NAD + Glycerol <-> H+ + NADH + D-Glyceraldehyde | cytosol | 1.1.1.1 | sequence_3_109869_108721 or sequence_4_35589_36719 or sequence_5_128342_127503 | -
Retinol:NAD+ oxidoreductase | NAD + Retinol <-> H+ + NADH + Retinal | cytosol | 1.1.1.1 | sequence_3_109869_108721 or sequence_4_35589_36719 | -
Propane-1,3-diol:NAD+ 1-oxidoreductase | H+ + NADH + Propanal <-> NAD + Optal | cytosol | 1.1.1.202 | sequence_3_109812_108706 or sequence_4_35586_36722 | -
Phenylethylalcohol:NAD+ oxidoreductase | NAD + 2-phenylethanol <-> H+ + NADH + alpha-Tolualdehyde | cytosol | 1.1.1.1 | sequence_3_109869_108721 or sequence_4_35589_36719 | -
4-Hydroxyphenylethanol:NAD+ oxidoreductase | NAD + Tyrosol <-> H+ + NADH + 4-Hydroxyphenylacetaldehyde | cytosol | 1.1.1.1 | sequence_3_109869_108721 or sequence_4_35589_36719 | -
rxn03282 | NAD + 5beta-Cholestane-3alpha,7alpha,26-triol <-> H+ + NADH + 3alpha,7alpha-Dihydroxy-5beta-cholestan-26-al | cytosol | 1.1.1.1 | sequence_3_109869_108721 or sequence_4_35589_36719 | -
3,4-Dihydroxyphenylethyleneglycol:NAD+ oxidoreductase | NAD + 3,4-Dihydroxyphenylethyleneglycol <-> H+ + NADH + 3,4-Dihydroxymandelaldehyde | cytosol | 1.1.1.1 | sequence_3_109869_108721 or sequence_4_35589_36719 | -
3-Methylbutanol:NAD(P) oxidoreductase | NAD + Isoamyl alcohol <-> H+ + NADH + 3-Methylbutanal | cytosol | 1.1.1.1 | sequence_3_109869_108721 or sequence_4_35589_36719 | -
1-hydroxymethylnaphthalene:NAD+ oxidoreductase | NAD + 1-Naphthalenemethanol <-> H+ + NADH + 1-Naphthaldehyde | cytosol | 1.1.1.1 | sequence_3_109869_108721 or sequence_4_35589_36719 | -
(2-naphthyl)methanol:NAD+ oxidoreductase | NAD + (2-Naphthyl)methanol <-> H+ + NADH + 2-Naphthaldehyde | cytosol | 1.1.1.1 | sequence_3_109869_108721 or sequence_4_35589_36719 | -
Trichloroethanol:NAD+ oxidoreductase | H+ + NADH + Chloral hydrate -> H2O + NAD + Trichloroethanol | cytosol | 1.1.1.1 | sequence_3_109869_108721 or sequence_4_35589_36719 | -
alcophosphamide:NAD+ oxidoreductase | H+ + NADH + Aldophosphamide <-> NAD + Alcophosphamide | cytosol | 1.1.1.1 | sequence_3_109869_108721 or sequence_4_35589_36719 | -
2-phenyl-1,3-propanediol monocarbamate:NAD+ oxidoreductase | NAD + 2-Phenyl-1,3-propanediol monocarbamate <-> H+ + NADH + 3-Carbamoyl-2-phenylpropionaldehyde | cytosol | 1.1.1.1 | sequence_3_109869_108721 or sequence_4_35589_36719 | -
4-hydroxy-5-phenyltetrahydro-1,3-oxazin-2-one:NAD+ oxidoreductase | NAD + 4-Hydroxy-5-phenyltetrahydro-1,3-oxazin-2-one <-> H+ + NADH + 5-Phenyl-1,3-oxazinane-2,4-dione | cytosol | 1.1.1.1 | sequence_3_109869_108721 or sequence_4_35589_36719 | -
trans-3-Chloro-2-propene-1-ol:NAD+ oxidoreductase | NAD + trans-3-Chloro-2-propene-1-ol <-> H+ + NADH + 3-Chloroallyl aldehyde | cytosol | 1.1.1.1 | sequence_3_109869_108721 or sequence_4_35589_36719 | -
cis-3-Chloro-2-propene-1-ol:NAD+ oxidoreductase | NAD + cis-3-Chloro-2-propene-1-ol <-> H+ + NADH + cis-3-Chloroallyl aldehyde | cytosol | 1.1.1.1 | sequence_3_109869_108721 or sequence_4_35589_36719 | -

Genes: sequence_1_91242_92918, sequence_4_22836_24095, sequence_3_109869_108721, sequence_4_35589_36719, sequence_5_128342_127503, sequence_3_109812_108706, sequence_4_35586_36722